Glycerophospholipid metabolism in Escherichia coli KTE219 (part 1 of 2)
Subsystem of AGORA2 Escherichia coli KTE219, a genome-scale metabolic model of Escherichia coli KTE219, version 2.01. It holds 205 reactions and 78 genes.

1. 2-Acyl-1-(1-alkenyl)-sn-glycero-3-phosphate hydrolase (AAGPH)
   2-Acyl-1-(1-Alkenyl)-Sn-Glycero-3-Phosphate + H2O ⇌ 1-Alkenyl-2-acylglycerol + 2 H+ + phosphate  (cytosol)
   Genes: WP_001538879.1

2. CDPcholine:1-alkenyl-2-acylglycerol cholinephosphotransferase (AAGCPT)
   1-Alkenyl-2-acylglycerol + CDPcholine ⇌ Choline plasmalogen + CMP + H+  (cytosol)
   Genes: WP_001297350.1

3. Acetyl-CoA:1-alkyl-sn-glycero-3-phosphate 2-O-acetyltransferase (AGPAT)
   1-alkyl-sn-glycerol 3-phosphate(1-) + Acetyl-CoA + H+ ⇌ 2-Acetyl-1-alkyl-sn-glycero-3-phosphate + CoA  (cytosol)
   Genes: A17C_RS16030 or WP_001538817.1

4. 14-methyl-hexa-decanoyl-ACP[acyl-carrier-protein] transferase (AIHPDCOATA), EC 2.3.1.180
   14-methyl-hexa-decanoyl-ACP + CoA ⇌ acyl carrier protein + fa12coa,Anteiso-C17:0 CoA Anteisoheptadecanoyl-CoA  (cytosol)
   Genes: WP_000191380.1 or A17C_RS19325
   MetaNetX MNXR53361

5. 2-methylbutanoyl-CoA[acyl-carrier-protein] transferase (2MBCOATA), EC 2.3.1.180
   2-methylbutanoyl-CoA(4-) + acyl carrier protein ⇌ 2-methylbutanoyl-ACP,2-methylbutyryl-ACP + CoA  (cytosol)
   Genes: A17C_RS19325 or WP_000191380.1
   MetaNetX MNXR53357

6. 12-methyl-tetra-decanoyl-ACP[acyl-carrier-protein] transferase (AIPDCOATA), EC 2.3.1.180
   12-methyl-tetra-decanoyl-ACP + CoA ⇌ acyl carrier protein + fa4coa,Anteiso-C15:0 CoA Anteisopentadecanoyl-CoA  (cytosol)
   Genes: WP_000191380.1 or A17C_RS19325
   MetaNetX MNXR53360

7. 2-methylpropionyl-CoA[acyl-carrier-protein] transferase (IBCOATA), EC 2.3.1.180
   acyl carrier protein + isobutyryl-CoA(4-) ⇌ 2-methylpropionyl-ACP,isobutyryl-ACP + CoA  (cytosol)
   Genes: WP_000191380.1 or A17C_RS19325
   MetaNetX MNXR53359

8. 14-methyl-pentadecanoyl-ACP[acyl-carrier-protein] transferase (IHDCOATA), EC 2.3.1.180
   14-methyl-pentadecanoyl-ACP + CoA ⇌ acyl carrier protein + fa6coa,Iso-C16:0 CoA Isohexadecanoyl-CoA  (cytosol)
   Genes: WP_000191380.1 or A17C_RS19325
   MetaNetX MNXR53365

9. 15-methyl-hexa-decanoyl-ACP[acyl-carrier-protein] transferase (IHPDCOATA), EC 2.3.1.180
   15-methyl-hexa-decanoyl-ACP + CoA ⇌ acyl carrier protein + fa11coa, Iso-C17:0 CoA Isoheptadecanoyl-CoA  (cytosol)
   Genes: WP_000191380.1 or A17C_RS19325
   MetaNetX MNXR53363

10. 13-methyl-tetra-decanoyl-ACP[acyl-carrier-protein] transferase (IPDCOATA), EC 2.3.1.180
   13-methyl-tetra-decanoyl-ACP + CoA ⇌ acyl carrier protein + fa3coa,Iso-C15:0 CoA Isopentadecanoyl-CoA  (cytosol)
   Genes: A17C_RS19325 or WP_000191380.1
   MetaNetX MNXR53362

11. 12-methyl-tridecanoyl-ACP[acyl-carrier-protein] transferase (ITDCOATA), EC 2.3.1.180
   12-methyl-tridecanoyl-ACP + CoA ⇌ acyl carrier protein + fa1coa,Iso-C14:0 CoA Isotetradecanoyl-CoA  (cytosol)
   Genes: A17C_RS19325 or WP_000191380.1
   MetaNetX MNXR53364

12. 3-methylbutanoyl-CoA[acyl-carrier-protein] transferase (IVCOATA), EC 2.3.1.180
   acyl carrier protein + Isovaleryl-CoA ⇌ 3-methylbutanoyl-ACP,isovaleryl-ACP + CoA  (cytosol)
   Genes: A17C_RS19325 or WP_000191380.1
   MetaNetX MNXR53358

13. hexadecanoyl-ACP[acyl-carrier-protein] transferase (PMTCOATA), EC 2.3.1.180
   CoA + Palmitoyl-ACP (n-C16:0ACP) ⇌ acyl carrier protein + Palmitoyl-CoA (n-C16:0CoA)  (cytosol)
   Genes: WP_000191380.1 or A17C_RS19325
   MetaNetX MNXR78083

14. stearyl-ACP[acyl-carrier-protein] transferase (STCOATA), EC 2.3.1.180
   CoA + Octadecanoyl-ACP (n-C18:0ACP) ⇌ acyl carrier protein + Stearoyl-CoA (n-C18:0CoA)  (cytosol)
   Genes: A17C_RS19325 or WP_000191380.1
   MetaNetX MNXR53368

15. tetradecanoyl-ACP[acyl-carrier-protein] transferase (TDCOATA), EC 2.3.1.180
   CoA + Myristoyl-ACP (n-C14:0ACP) ⇌ acyl carrier protein + Tetradecanoyl-CoA (n-C14:0CoA)  (cytosol)
   Genes: WP_000191380.1 or A17C_RS19325
   MetaNetX MNXR53366

16. myristoyl-1-acylglycerol-3-phosphate O-acyltransferase (ACOAAGPAT140), EC 2.3.1.51
   1-tetradecanoyl-sn-glycerol 3-phosphate + Tetradecanoyl-CoA (n-C14:0CoA) → CoA + 1,2-ditetradecanoyl-sn-glycerol 3-phosphate  (cytosol)
   Genes: WP_000965712.1 or A17C_RS09440
   MetaNetX MNXR94333

17. CDP-diacylglycerol synthetase (n-C14:0) (DASYN140), EC 2.7.7.41
   CTP + H+ + 1,2-ditetradecanoyl-sn-glycerol 3-phosphate → CDP-1,2-ditetradecanoylglycerol + Diphosphate  (cytosol)
   Genes: A17C_RS17435 or A17C_RS00585 or WP_000922441.1
   MetaNetX MNXR82152

18. CDP-Diacylglycerol pyrophostatase (n-C14:0) (CDAPPA140), EC 3.6.1.26
   CDP-1,2-ditetradecanoylglycerol + H2O → CMP + 2 H+ + 1,2-ditetradecanoyl-sn-glycerol 3-phosphate  (cytosol)
   Genes: A17C_RS04395
   MetaNetX MNXR81884

19. Phosphatidylglycerol synthase (n-C14:0) (PGSA140), EC 2.7.8.5
   CDP-1,2-ditetradecanoylglycerol + Glycerol 3-phosphate → CMP + H+ + Phosphatidylglycerophosphate (ditetradecanoyl, n-C14:0)  (cytosol)
   Genes: A17C_RS15250 or A17C_RS17440 or WP_001538881.1
   MetaNetX MNXR69693

20. phosphatidylglycerol phosphate phosphatase (n-C14:0) (PGPP140), EC 3.1.3.27
   H2O + Phosphatidylglycerophosphate (ditetradecanoyl, n-C14:0) → Phosphatidylglycerol (ditetradecanoyl, n-C14:0) + phosphate  (cytosol)
   Genes: (WP_000154044.1 or A17C_RS22305) or (WP_001538697.1 or A17C_RS17820)
   MetaNetX MNXR94243

21. myristoyl-cardiolipin synthase (CLPNS140), EC 2.7.8.-
   2 Phosphatidylglycerol (ditetradecanoyl, n-C14:0) ⇌ cardiolipin (tetratetradecanoyl, n-C14:0) + Glycerol  (cytosol)
   Genes: A17C_RS18275 or A17C_RS20690
   MetaNetX MNXR94338

22. palmitoyl-cardiolipin synthase (CLPNS160), EC 2.7.8.-
   2 Phosphatidylglycerol (dihexadecanoyl, n-C16:0) ⇌ cardiolipin (tetrahexadecanoyl, n-C16:0) + Glycerol  (cytosol)
   Genes: A17C_RS20690 or A17C_RS18275
   MetaNetX MNXR80553

23. stearoyl-cardiolipin synthase (CLPNS180), EC 2.7.8.-
   2 Phosphatidylglycerol (dioctadecanoyl, n-C18:0) ⇌ cardiolipin (tetraoctadecanoyl, n-C18:0) + Glycerol  (cytosol)
   Genes: A17C_RS18275 or A17C_RS20690
   MetaNetX MNXR80555

24. anteisopentadecanoyl-cardiolipin synthase (CLPNSAI15), EC 2.7.8.-
   2 Phosphatidylglycerol (12-methyl-tetradecanoyl, anteiso-C15) ⇌ cardiolipin (12-methyl-tetradecanoyl, anteiso-C15) + Glycerol  (cytosol)
   Genes: A17C_RS18275 or A17C_RS20690
   MetaNetX MNXR80560

25. anteisoheptadecanoyl-cardiolipin synthase (CLPNSAI17), EC 2.7.8.-
   2 Phosphatidylglycerol (14-methyl-hexadecanoyl, anteiso-C17) ⇌ cardiolipin (14-methyl-hexadecanoyl, anteiso-C17) + Glycerol  (cytosol)
   Genes: A17C_RS18275 or A17C_RS20690
   MetaNetX MNXR80557

26. isotetradecanoyl-cardiolipin synthase (CLPNSI14), EC 2.7.8.-
   2 Phosphatidylglycerol (12-methyltridecanoyl, iso-C14) ⇌ cardiolipin (12-methyl-tridecanoyl, iso-C14) + Glycerol  (cytosol)
   Genes: A17C_RS20690 or A17C_RS18275
   MetaNetX MNXR80558

27. isopentadecanoyl-cardiolipin synthase (CLPNSI15), EC 2.7.8.-
   2 Phosphatidylglycerol (13-methyltetradecanoyl, iso-C15) ⇌ cardiolipin (13-methyl-tetradecanoyl, iso-C15) + Glycerol  (cytosol)
   Genes: A17C_RS20690 or A17C_RS18275
   MetaNetX MNXR80559

28. isohexadecanoyl-cardiolipin synthase (CLPNSI16), EC 2.7.8.-
   2 Phosphatidylglycerol (14-methylpentadecanoyl, iso-C16) ⇌ cardiolipin (14-methyl-pentadecanoyl, iso-C16) + Glycerol  (cytosol)
   Genes: A17C_RS20690 or A17C_RS18275
   MetaNetX MNXR80561

29. isoheptadecanoyl-cardiolipin synthase (CLPNSI17), EC 2.7.8.-
   2 Phosphatidylglycerol (15-methyl-hexadecanoyl, iso-C17) ⇌ cardiolipin (15-methyl-hexadecanoyl, iso-C17) + Glycerol  (cytosol)
   Genes: A17C_RS18275 or A17C_RS20690
   MetaNetX MNXR80556

30. Glycerol dehydrogenase (GLYCDx), EC 1.1.1.6
   Glycerol + NAD+ → glycerone + H+ + NADH  (cytosol)
   Genes: (A17C_RS21510 or A17C_RS04235 or WP_000374004.1) or (A17C_RS21510 or A17C_RS04235 or WP_000374004.1)
   MetaNetX MNXR69172

31. Glycerol Kinase (GLYK), EC 2.7.1.30
   ATP + Glycerol → ADP + Glycerol 3-phosphate + H+  (cytosol)
   Genes: WP_000136804.1 or A17C_RS04355 or WP_001538433.1
   Rhea 21647; KEGG R00847; MetaNetX MNXR100348

32. glycerol-3-phosphate acyltransferase (C12:0) (G3PAT120), EC 2.3.1.15
   Dodecanoyl-ACP (n-C12:0ACP) + Glycerol 3-phosphate → 1-acyl-sn-glycerol 3-phosphate(2-) + acyl carrier protein  (cytosol)
   Genes: (A17C_RS03720 or WP_001272796.1) or (A17C_RS19335 and A17C_RS09250)
   MetaNetX MNXR55513

33. 1-tetradecanoyl-sn-glycerol 3-phosphate O-acyltransferase (n-C12:0) (AGPAT120), EC 2.3.1.51
   1-acyl-sn-glycerol 3-phosphate(2-) + Dodecanoyl-ACP (n-C12:0ACP) → acyl carrier protein + 1,2-didodecanoyl-sn-glycerol 3-phosphate  (cytosol)
   Genes: A17C_RS09440 or WP_000965712.1
   MetaNetX MNXR68311

34. CDP-diacylglycerol synthetase (n-C12:0) (DASYN120), EC 2.7.7.41
   CTP + H+ + 1,2-didodecanoyl-sn-glycerol 3-phosphate → CDP-1,2-didodecanoylglycerol + Diphosphate  (cytosol)
   Genes: A17C_RS17435 or A17C_RS00585 or WP_000922441.1
   MetaNetX MNXR68647

35. CDP-Diacylglycerol pyrophostatase (n-C12:0) (CDAPPA120), EC 3.6.1.26
   CDP-1,2-didodecanoylglycerol + H2O → CMP + 2 H+ + 1,2-didodecanoyl-sn-glycerol 3-phosphate  (cytosol)
   Genes: A17C_RS04395
   MetaNetX MNXR68488

36. Phosphatidylglycerol synthase (n-C12:0) (PGSA120), EC 2.7.8.5
   CDP-1,2-didodecanoylglycerol + Glycerol 3-phosphate → CMP + H+ + Phosphatidylglycerophosphate (didodecanoyl, n-C12:0)  (cytosol)
   Genes: A17C_RS15250 or A17C_RS17440 or WP_001538881.1
   MetaNetX MNXR69692

37. phosphatidylglycerol phosphate phosphatase (n-C14:0) (PGPP120), EC 3.1.3.27
   H2O + Phosphatidylglycerophosphate (didodecanoyl, n-C12:0) → Phosphatidylglycerol (didodecanoyl, n-C12:0) + phosphate  (cytosol)
   Genes: (WP_000154044.1 or A17C_RS22305) or (WP_001538697.1 or A17C_RS17820)
   MetaNetX MNXR69680

38. Phosphatidylserine syntase (n-C12:0) (PSSA120), EC 2.7.8.8
   CDP-1,2-didodecanoylglycerol + L-serine → CMP + H+ + phosphatidylserine (didodecanoyl, n-C12:0)  (cytosol)
   Genes: A17C_RS11875
   MetaNetX MNXR69812

39. Phosphatidylserine decarboxylase (n-C12:0) (PSD120), EC 4.1.1.65
   H+ + phosphatidylserine (didodecanoyl, n-C12:0) → CO2 + phosphatidylethanolamine (didodecanoyl, n-C12:0)  (cytosol)
   Genes: A17C_RS02730
   MetaNetX MNXR84034

40. Lysophospholipase L1 (2-acylglycerophosphotidate, n-C12:0) (LPLIPAL1A120), EC 3.1.1.5
   1-acyl-sn-glycerol 3-phosphate(2-) + H2O → laurate + Glycerol 3-phosphate + H+  (cytosol)
   Genes: WP_000487668.1 or A17C_RS05160
   MetaNetX MNXR3269

41. glycerol-3-phosphate acyltransferase (C14:0) (G3PAT140), EC 2.3.1.15
   Glycerol 3-phosphate + Myristoyl-ACP (n-C14:0ACP) → 1-tetradecanoyl-sn-glycerol 3-phosphate + acyl carrier protein  (cytosol)
   Genes: (A17C_RS03720 or WP_001272796.1) or (A17C_RS09250 and A17C_RS19335)
   MetaNetX MNXR69065

42. 1-tetradecanoyl-sn-glycerol 3-phosphate O-acyltransferase (n-C14:0) (AGPAT140), EC 2.3.1.51
   1-tetradecanoyl-sn-glycerol 3-phosphate + Myristoyl-ACP (n-C14:0ACP) → acyl carrier protein + 1,2-ditetradecanoyl-sn-glycerol 3-phosphate  (cytosol)
   Genes: A17C_RS09440 or WP_000965712.1
   MetaNetX MNXR81582

43. Lysophospholipase L1 (2-acylglycerophosphotidate, n-C14:0) (LPLIPAL1A140), EC 3.1.1.5
   1-tetradecanoyl-sn-glycerol 3-phosphate + H2O → Glycerol 3-phosphate + H+ + tetradecanoate (n-C14:0)  (cytosol)
   Genes: WP_000487668.1 or A17C_RS05160
   MetaNetX MNXR3270

44. glycerol-3-phosphate acyltransferase (C14:1) (G3PAT141), EC 2.3.1.15
   Glycerol 3-phosphate + cis-tetradec-7-enoyl-[acyl-carrier protein] (n-C14:1) → 1-tetradec-7-enoyl-sn-glycerol 3-phosphate + acyl carrier protein  (cytosol)
   Genes: (A17C_RS03720 or WP_001272796.1) or (A17C_RS09250 and A17C_RS19335)
   MetaNetX MNXR69066

45. 1-tetradec-7-enoyl-sn-glycerol 3-phosphate O-acyltransferase (n-C14:1) (AGPAT141), EC 2.3.1.51
   1-tetradec-7-enoyl-sn-glycerol 3-phosphate + cis-tetradec-7-enoyl-[acyl-carrier protein] (n-C14:1) → acyl carrier protein + 1,2-ditetradec-7-enoyl-sn-glycerol 3-phosphate  (cytosol)
   Genes: A17C_RS09440 or WP_000965712.1
   MetaNetX MNXR68313

46. CDP-diacylglycerol synthetase (n-C14:1) (DASYN141), EC 2.7.7.41
   CTP + H+ + 1,2-ditetradec-7-enoyl-sn-glycerol 3-phosphate → CDP-1,2-ditetradec-7-enoylglycerol + Diphosphate  (cytosol)
   Genes: A17C_RS00585 or WP_000922441.1 or A17C_RS17435
   MetaNetX MNXR68649

47. CDP-Diacylglycerol pyrophostatase (n-C14:1) (CDAPPA141), EC 3.6.1.26
   CDP-1,2-ditetradec-7-enoylglycerol + H2O → CMP + 2 H+ + 1,2-ditetradec-7-enoyl-sn-glycerol 3-phosphate  (cytosol)
   Genes: A17C_RS04395
   MetaNetX MNXR68490

48. Phosphatidylglycerol synthase (n-C14:1) (PGSA141), EC 2.7.8.5
   CDP-1,2-ditetradec-7-enoylglycerol + Glycerol 3-phosphate → CMP + H+ + Phosphatidylglycerophosphate (ditetradec-7-enoyl, n-C14:1)  (cytosol)
   Genes: A17C_RS17440 or A17C_RS15250 or WP_001538881.1
   MetaNetX MNXR69694

49. phosphatidylglycerol phosphate phosphatase (n-C14:1) (PGPP141), EC 3.1.3.27
   H2O + Phosphatidylglycerophosphate (ditetradec-7-enoyl, n-C14:1) → Phosphatidylglycerol (ditetradec-7-enoyl, n-C14:1) + phosphate  (cytosol)
   Genes: (A17C_RS22305 or WP_000154044.1) or (WP_001538697.1 or A17C_RS17820)
   MetaNetX MNXR94244

50. Phosphatidylserine syntase (n-C14:1) (PSSA141), EC 2.7.8.8
   CDP-1,2-ditetradec-7-enoylglycerol + L-serine → CMP + H+ + phosphatidylserine (ditetradec-7-enoyl, n-C14:1)  (cytosol)
   Genes: A17C_RS11875
   MetaNetX MNXR69814

51. Phosphatidylserine decarboxylase (n-C14:1) (PSD141), EC 4.1.1.65
   H+ + phosphatidylserine (ditetradec-7-enoyl, n-C14:1) → CO2 + phosphatidylethanolamine (ditetradec-7-enoyl, n-C14:1)  (cytosol)
   Genes: A17C_RS02730
   MetaNetX MNXR94266

52. Lysophospholipase L1 (2-acylglycerophosphotidate, n-C14:1) (LPLIPAL1A141), EC 3.1.1.5
   1-tetradec-7-enoyl-sn-glycerol 3-phosphate + H2O → Glycerol 3-phosphate + H+ + tetradecenoate (n-C14:1)  (cytosol)
   Genes: WP_000487668.1 or A17C_RS05160
   MetaNetX MNXR69333

53. glycerol-3-phosphate acyltransferase (C16:0) (G3PAT160), EC 2.3.1.15
   Glycerol 3-phosphate + Palmitoyl-ACP (n-C16:0ACP) → 1-hexadecanoyl-sn-glycerol 3-phosphate + acyl carrier protein  (cytosol)
   Genes: (WP_001272796.1 or A17C_RS03720) or (A17C_RS19335 and A17C_RS09250)
   MetaNetX MNXR69067

54. palmitoyl-1-acylglycerol-3-phosphate O-acyltransferase (ACOAAGPAT160), EC 2.3.1.51
   1-hexadecanoyl-sn-glycerol 3-phosphate + Palmitoyl-CoA (n-C16:0CoA) → CoA + 1,2-dihexadecanoyl-sn-glycerol 3-phosphate  (cytosol)
   Genes: A17C_RS09440 or WP_000965712.1
   MetaNetX MNXR94332

55. CDP-diacylglycerol synthetase (n-C16:0) (DASYN160), EC 2.7.7.41
   CTP + H+ + 1,2-dihexadecanoyl-sn-glycerol 3-phosphate → CDP-1,2-dihexadecanoylglycerol + Diphosphate  (cytosol)
   Genes: WP_000922441.1 or A17C_RS00585 or A17C_RS17435
   MetaNetX MNXR82153

56. CDP-Diacylglycerol pyrophostatase (n-C16:0) (CDAPPA160), EC 3.6.1.26
   CDP-1,2-dihexadecanoylglycerol + H2O → CMP + 2 H+ + 1,2-dihexadecanoyl-sn-glycerol 3-phosphate  (cytosol)
   Genes: A17C_RS04395
   MetaNetX MNXR81885

57. Phosphatidylglycerol synthase (n-C16:0) (PGSA160), EC 2.7.8.5
   CDP-1,2-dihexadecanoylglycerol + Glycerol 3-phosphate → CMP + H+ + Phosphatidylglycerophosphate (dihexadecanoyl, n-C16:0)  (cytosol)
   Genes: A17C_RS17440 or A17C_RS15250 or WP_001538881.1
   MetaNetX MNXR69695

58. phosphatidylglycerol phosphate phosphatase (n-C16:0) (PGPP160), EC 3.1.3.27
   H2O + Phosphatidylglycerophosphate (dihexadecanoyl, n-C16:0) → Phosphatidylglycerol (dihexadecanoyl, n-C16:0) + phosphate  (cytosol)
   Genes: (WP_000154044.1 or A17C_RS22305) or (A17C_RS17820 or WP_001538697.1)
   MetaNetX MNXR69683

59. Phosphatidylserine syntase (n-C16:0) (PSSA160), EC 2.7.8.8
   CDP-1,2-dihexadecanoylglycerol + L-serine → CMP + H+ + phosphatidylserine (dihexadecanoyl, n-C16:0)  (cytosol)
   Genes: A17C_RS11875
   MetaNetX MNXR69815

60. Phosphatidylserine decarboxylase (n-C16:0) (PSD160), EC 4.1.1.65
   H+ + phosphatidylserine (dihexadecanoyl, n-C16:0) → CO2 + phosphatidylethanolamine (dihexadecanoyl, n-C16:0)  (cytosol)
   Genes: A17C_RS02730
   MetaNetX MNXR69804

61. 1-hexadecanoyl-sn-glycerol 3-phosphate O-acyltransferase (n-C16:0) (AGPAT160), EC 2.3.1.51
   1-hexadecanoyl-sn-glycerol 3-phosphate + Palmitoyl-ACP (n-C16:0ACP) → acyl carrier protein + 1,2-dihexadecanoyl-sn-glycerol 3-phosphate  (cytosol)
   Genes: WP_000965712.1 or A17C_RS09440
   MetaNetX MNXR81583

62. Lysophospholipase L1 (2-acylglycerophosphotidate, n-C16:0) (LPLIPAL1A160), EC 3.1.1.5
   1-hexadecanoyl-sn-glycerol 3-phosphate + H2O → Glycerol 3-phosphate + H+ + Hexadecanoate (n-C16:0)  (cytosol)
   Genes: WP_000487668.1 or A17C_RS05160
   MetaNetX MNXR69334

63. glycerol-3-phosphate acyltransferase (C16:1) (G3PAT161), EC 2.3.1.15
   Glycerol 3-phosphate + cis-hexadec-9-enoyl-[acyl-carrier protein] (n-C16:1) → 1-hexadec-9-enoyl-sn-glycerol 3-phosphate + acyl carrier protein  (cytosol)
   Genes: (A17C_RS03720 or WP_001272796.1) or (A17C_RS09250 and A17C_RS19335)
   MetaNetX MNXR82925

64. 1-hexadec-7-enoyl-sn-glycerol 3-phosphate O-acyltransferase (n-C16:1) (AGPAT161), EC 2.3.1.51
   1-hexadec-9-enoyl-sn-glycerol 3-phosphate + cis-hexadec-9-enoyl-[acyl-carrier protein] (n-C16:1) → acyl carrier protein + 1,2-dihexadec-9-enoyl-sn-glycerol 3-phosphate  (cytosol)
   Genes: A17C_RS09440 or WP_000965712.1
   MetaNetX MNXR81585

65. CDP-diacylglycerol synthetase (n-C16:1) (DASYN161), EC 2.7.7.41
   CTP + H+ + 1,2-dihexadec-9-enoyl-sn-glycerol 3-phosphate → CDP-1,2-dihexadec-9-enoylglycerol + Diphosphate  (cytosol)
   Genes: WP_000922441.1 or A17C_RS00585 or A17C_RS17435
   MetaNetX MNXR68652

66. CDP-Diacylglycerol pyrophostatase (n-C16:1) (CDAPPA161), EC 3.6.1.26
   CDP-1,2-dihexadec-9-enoylglycerol + H2O → CMP + 2 H+ + 1,2-dihexadec-9-enoyl-sn-glycerol 3-phosphate  (cytosol)
   Genes: A17C_RS04395
   MetaNetX MNXR68493

67. Phosphatidylglycerol synthase (n-C16:1) (PGSA161), EC 2.7.8.5
   CDP-1,2-dihexadec-9-enoylglycerol + Glycerol 3-phosphate → CMP + H+ + Phosphatidylglycerophosphate (dihexadec-9-enoyl, n-C16:1)  (cytosol)
   Genes: WP_001538881.1 or A17C_RS17440 or A17C_RS15250
   MetaNetX MNXR69697

68. phosphatidylglycerol phosphate phosphatase (n-C16:1) (PGPP161), EC 3.1.3.27
   H2O + Phosphatidylglycerophosphate (dihexadec-9-enoyl, n-C16:1) → Phosphatidylglycerol (dihexadec-9-enoyl, n-C16:1) + phosphate  (cytosol)
   Genes: (WP_000154044.1 or A17C_RS22305) or (WP_001538697.1 or A17C_RS17820)
   MetaNetX MNXR69685

69. Phosphatidylserine syntase (n-C16:1) (PSSA161), EC 2.7.8.8
   CDP-1,2-dihexadec-9-enoylglycerol + L-serine → CMP + H+ + phosphatidylserine (dihexadec-9-enoyl, n-C16:1)  (cytosol)
   Genes: A17C_RS11875
   MetaNetX MNXR69816

70. Phosphatidylserine decarboxylase (n-C16:1) (PSD161), EC 4.1.1.65
   H+ + phosphatidylserine (dihexadec-9-enoyl, n-C16:1) → CO2 + phosphatidylethanolamine (dihexadec-9enoyl, n-C16:1)  (cytosol)
   Genes: A17C_RS02730
   MetaNetX MNXR84036

71. Lysophospholipase L1 (2-acylglycerophosphotidate, n-C16:1) (LPLIPAL1A161), EC 3.1.1.5
   1-hexadec-9-enoyl-sn-glycerol 3-phosphate + H2O → Glycerol 3-phosphate + H+ + Hexadecenoate (n-C16:1)  (cytosol)
   Genes: A17C_RS05160 or WP_000487668.1
   MetaNetX MNXR80380

72. glycerol-3-phosphate acyltransferase (C18:0) (G3PAT180), EC 2.3.1.15
   Glycerol 3-phosphate + Octadecanoyl-ACP (n-C18:0ACP) → 1-octadecanoyl-sn-glycerol 3-phosphate + acyl carrier protein  (cytosol)
   Genes: (A17C_RS03720 or WP_001272796.1) or (A17C_RS19335 and A17C_RS09250)
   MetaNetX MNXR82926

73. stearoyl-1-acylglycerol-3-phosphate O-acyltransferase (ACOAAGPAT180), EC 2.3.1.51
   1-octadecanoyl-sn-glycerol 3-phosphate + Stearoyl-CoA (n-C18:0CoA) → CoA + 1,2-dioctadecanoyl-sn-glycerol 3-phosphate  (cytosol)
   Genes: WP_000965712.1 or A17C_RS09440
   MetaNetX MNXR94334

74. CDP-diacylglycerol synthetase (n-C18:0) (DASYN180), EC 2.7.7.41
   CTP + H+ + 1,2-dioctadecanoyl-sn-glycerol 3-phosphate → CDP-1,2-dioctadecanoylglycerol + Diphosphate  (cytosol)
   Genes: A17C_RS17435 or WP_000922441.1 or A17C_RS00585
   MetaNetX MNXR82154

75. CDP-Diacylglycerol pyrophostatase (n-C18:0) (CDAPPA180), EC 3.6.1.26
   CDP-1,2-dioctadecanoylglycerol + H2O → CMP + 2 H+ + 1,2-dioctadecanoyl-sn-glycerol 3-phosphate  (cytosol)
   Genes: A17C_RS04395
   MetaNetX MNXR81886

76. Phosphatidylglycerol synthase (n-C18:0) (PGSA180), EC 2.7.8.5
   CDP-1,2-dioctadecanoylglycerol + Glycerol 3-phosphate → CMP + H+ + Phosphatidylglycerophosphate (dioctadecanoyl, n-C18:0)  (cytosol)
   Genes: WP_001538881.1 or A17C_RS17440 or A17C_RS15250
   MetaNetX MNXR69698

77. phosphatidylglycerol phosphate phosphatase (n-C18:0) (PGPP180), EC 3.1.3.27
   H2O + Phosphatidylglycerophosphate (dioctadecanoyl, n-C18:0) → Phosphatidylglycerol (dioctadecanoyl, n-C18:0) + phosphate  (cytosol)
   Genes: (A17C_RS22305 or WP_000154044.1) or (WP_001538697.1 or A17C_RS17820)
   MetaNetX MNXR69686

78. Phosphatidylserine syntase (n-C18:0) (PSSA180), EC 2.7.8.8
   CDP-1,2-dioctadecanoylglycerol + L-serine → CMP + H+ + phosphatidylserine (dioctadecanoyl, n-C18:0)  (cytosol)
   Genes: A17C_RS11875
   MetaNetX MNXR69817

79. Phosphatidylserine decarboxylase (n-C18:0) (PSD180), EC 4.1.1.65
   H+ + phosphatidylserine (dioctadecanoyl, n-C18:0) → CO2 + phosphatidylethanolamine (dioctadecanoyl, n-C18:0)  (cytosol)
   Genes: A17C_RS02730
   MetaNetX MNXR69806

80. 1-octadecanoyl-sn-glycerol 3-phosphate O-acyltransferase (n-C18:0) (AGPAT180), EC 2.3.1.51
   1-octadecanoyl-sn-glycerol 3-phosphate + Octadecanoyl-ACP (n-C18:0ACP) → acyl carrier protein + 1,2-dioctadecanoyl-sn-glycerol 3-phosphate  (cytosol)
   Genes: WP_000965712.1 or A17C_RS09440
   MetaNetX MNXR81586

81. Lysophospholipase L1 (2-acylglycerophosphotidate, n-C18:0) (LPLIPAL1A180), EC 3.1.1.5
   1-octadecanoyl-sn-glycerol 3-phosphate + H2O → Glycerol 3-phosphate + H+ + octadecanoate (n-C18:0)  (cytosol)
   Genes: A17C_RS05160 or WP_000487668.1
   MetaNetX MNXR69336

82. glycerol-3-phosphate acyltransferase (C18:1) (G3PAT181), EC 2.3.1.15
   Glycerol 3-phosphate + cis-octadec-11-enoyl-[acyl-carrier protein] (n-C18:1) → 1-octadec-11-enoyl-sn-glycerol 3-phosphate + acyl carrier protein  (cytosol)
   Genes: (A17C_RS03720 or WP_001272796.1) or (A17C_RS19335 and A17C_RS09250)
   MetaNetX MNXR82928

83. 1-octadec-7-enoyl-sn-glycerol 3-phosphate O-acyltransferase (n-C18:1) (AGPAT181), EC 2.3.1.51
   1-octadec-11-enoyl-sn-glycerol 3-phosphate + cis-octadec-11-enoyl-[acyl-carrier protein] (n-C18:1) → acyl carrier protein + 1,2-dioctadec-11-enoyl-sn-glycerol 3-phosphate  (cytosol)
   Genes: WP_000965712.1 or A17C_RS09440
   MetaNetX MNXR81588

84. CDP-diacylglycerol synthetase (n-C18:1) (DASYN181), EC 2.7.7.41
   CTP + H+ + 1,2-dioctadec-11-enoyl-sn-glycerol 3-phosphate → CDP-1,2-dioctadec-11-enoylglycerol + Diphosphate  (cytosol)
   Genes: A17C_RS00585 or WP_000922441.1 or A17C_RS17435
   MetaNetX MNXR68654

85. CDP-Diacylglycerol pyrophostatase (n-C18:1) (CDAPPA181), EC 3.6.1.26
   CDP-1,2-dioctadec-11-enoylglycerol + H2O → CMP + 2 H+ + 1,2-dioctadec-11-enoyl-sn-glycerol 3-phosphate  (cytosol)
   Genes: A17C_RS04395
   MetaNetX MNXR68495

86. Phosphatidylglycerol synthase (n-C18:1) (PGSA181), EC 2.7.8.5
   CDP-1,2-dioctadec-11-enoylglycerol + Glycerol 3-phosphate → CMP + H+ + Phosphatidylglycerophosphate (dioctadec-11-enoyl, n-C18:1)  (cytosol)
   Genes: WP_001538881.1 or A17C_RS17440 or A17C_RS15250
   MetaNetX MNXR69699

87. phosphatidylglycerol phosphate phosphatase (n-C18:1) (PGPP181), EC 3.1.3.27
   H2O + Phosphatidylglycerophosphate (dioctadec-11-enoyl, n-C18:1) → Phosphatidylglycerol (dioctadec-11-enoyl, n-C18:1) + phosphate  (cytosol)
   Genes: (WP_000154044.1 or A17C_RS22305) or (WP_001538697.1 or A17C_RS17820)
   MetaNetX MNXR69687

88. Phosphatidylserine syntase (n-C18:1) (PSSA181), EC 2.7.8.8
   CDP-1,2-dioctadec-11-enoylglycerol + L-serine → CMP + H+ + phosphatidylserine (dioctadec-11-enoyl, n-C18:1)  (cytosol)
   Genes: A17C_RS11875
   MetaNetX MNXR69818

89. Phosphatidylserine decarboxylase (n-C18:1) (PSD181), EC 4.1.1.65
   H+ + phosphatidylserine (dioctadec-11-enoyl, n-C18:1) → CO2 + phosphatidylethanolamine (dioctadec-11-enoyl, n-C18:1)  (cytosol)
   Genes: A17C_RS02730
   MetaNetX MNXR69807

90. Lysophospholipase L1 (2-acylglycerophosphotidate, n-C18:1) (LPLIPAL1A181), EC 3.1.1.5
   1-octadec-11-enoyl-sn-glycerol 3-phosphate + H2O → Glycerol 3-phosphate + H+ + octadecenoate (n-C18:1)  (cytosol)
   Genes: A17C_RS05160 or WP_000487668.1
   MetaNetX MNXR69337

91. anteisopentadecanoyl-glycerol-3-phosphate O-acyltransferase (G3PATAI15), EC 2.3.1.15
   fa4coa,Anteiso-C15:0 CoA Anteisopentadecanoyl-CoA + Glycerol 3-phosphate + H+ → 1-anteisopentadecanoyl-sn-glycerol 3-phosphate (12-methyl-tetradecanoyl, anteiso-C15) + CoA  (cytosol)
   Genes: (WP_001272796.1 or A17C_RS03720) or (A17C_RS09250 and A17C_RS19335)
   MetaNetX MNXR28666

92. anteisopentadecanoyl-1-acylglycerol-3-phosphate O-acyltransferase (ACOAAGPATAI15), EC 2.3.1.51
   1-anteisopentadecanoyl-sn-glycerol 3-phosphate (12-methyl-tetradecanoyl, anteiso-C15) + fa4coa,Anteiso-C15:0 CoA Anteisopentadecanoyl-CoA → CoA + H+ + 1,2-dianteisopentadecanoyl-sn-glycerol 3-phosphate (12-methyl-tetradecanoyl, anteiso-C15)  (cytosol)
   Genes: WP_000965712.1 or A17C_RS09440
   MetaNetX MNXR28675

93. anteisopentadecanoyl-phosphatidate cytidylyltransferase (DASYNAI15), EC 2.7.7.41
   CTP + H+ + 1,2-dianteisopentadecanoyl-sn-glycerol 3-phosphate (12-methyl-tetradecanoyl, anteiso-C15) → CDP-1,2-dianteisopentadecanoylglycerol (12-methyl-tetradecanoyl, anteiso-C15) + Diphosphate  (cytosol)
   Genes: WP_000922441.1 or A17C_RS00585 or A17C_RS17435
   MetaNetX MNXR80505

94. anteisopentadecanoyl-CDPdiacylglycerolsn-glycerol-3-phosphate 3-phosphatidyltransferase (PGSAAI15), EC 2.7.8.5
   CDP-1,2-dianteisopentadecanoylglycerol (12-methyl-tetradecanoyl, anteiso-C15) + Glycerol 3-phosphate → CMP + H+ + Phosphatidylglycerophosphate (12-methyl-tetradecanoyl, anteiso-C15)  (cytosol)
   Genes: WP_001538881.1 or A17C_RS17440 or A17C_RS15250
   MetaNetX MNXR28720

95. anteisopentadecanoyl-Phosphatidylglycerophosphate phosphohydrolase (PGPPAI15), EC 3.1.3.27
   H2O + Phosphatidylglycerophosphate (12-methyl-tetradecanoyl, anteiso-C15) → Phosphatidylglycerol (12-methyl-tetradecanoyl, anteiso-C15) + phosphate  (cytosol)
   Genes: (WP_000154044.1 or A17C_RS22305) or (A17C_RS17820 or WP_001538697.1)
   MetaNetX MNXR28726

96. anteisopentadecanoyl-CDPdiacylglycerol-serine O-phosphatidyltransferase (PSSAAI15), EC 2.7.8.8
   CDP-1,2-dianteisopentadecanoylglycerol (12-methyl-tetradecanoyl, anteiso-C15) + L-serine → CMP + H+ + Phosphatidylserine (12-methyl-tetradecanoyl, anteiso-C15)  (cytosol)
   Genes: A17C_RS11875
   MetaNetX MNXR28687

97. anteisopentadecanoyl-phosphatidylserine decarboxylase (PSDAI15), EC 4.1.1.65
   H+ + Phosphatidylserine (12-methyl-tetradecanoyl, anteiso-C15) → CO2 + Phosphatidylethanolamine (12-methyl-tetradecanoyl, anteiso-C15)  (cytosol)
   Genes: A17C_RS02730
   MetaNetX MNXR28693

98. anteisoheptadecanoyl-glycerol-3-phosphate O-acyltransferase (G3PATAI17), EC 2.3.1.15
   fa12coa,Anteiso-C17:0 CoA Anteisoheptadecanoyl-CoA + Glycerol 3-phosphate → 1-anteisoheptadecanoyl-sn-glycerol 3-phosphate (14-methyl-hexadecanoyl, anteiso-C17) + CoA  (cytosol)
   Genes: (A17C_RS03720 or WP_001272796.1) or (A17C_RS19335 and A17C_RS09250)
   MetaNetX MNXR28663

99. anteisoheptadecanoyl-1-acylglycerol-3-phosphate O-acyltransferase (ACOAAGPATAI17), EC 2.3.1.51
   1-anteisoheptadecanoyl-sn-glycerol 3-phosphate (14-methyl-hexadecanoyl, anteiso-C17) + fa12coa,Anteiso-C17:0 CoA Anteisoheptadecanoyl-CoA → CoA + 1,2-dianteisoheptadecanoyl-sn-glycerol 3-phosphate (14-methyl-hexadecanoyl, anteiso-C17)  (cytosol)
   Genes: A17C_RS09440 or WP_000965712.1
   MetaNetX MNXR28671

100. anteisoheptadecanoyl-phosphatidate cytidylyltransferase (DASYNAI17), EC 2.7.7.41
   CTP + H+ + 1,2-dianteisoheptadecanoyl-sn-glycerol 3-phosphate (14-methyl-hexadecanoyl, anteiso-C17) → CDP-1,2-dianteisoheptadecanoylglycerol (14-methyl-hexadecanoyl, anteiso-C17) + Diphosphate  (cytosol)
   Genes: A17C_RS00585 or WP_000922441.1 or A17C_RS17435
   MetaNetX MNXR80502

101. anteisoheptadecanoyl-CDPdiacylglycerolsn-glycerol-3-phosphate 3-phosphatidyltransferase (PGSAAI17), EC 2.7.8.5
   CDP-1,2-dianteisoheptadecanoylglycerol (14-methyl-hexadecanoyl, anteiso-C17) + Glycerol 3-phosphate → CMP + H+ + Phosphatidylglycerophosphate (14-methyl-hexadecanoyl, anteiso-C17)  (cytosol)
   Genes: WP_001538881.1 or A17C_RS15250 or A17C_RS17440
   MetaNetX MNXR28717

102. anteisoheptadecanoyl-Phosphatidylglycerophosphate phosphohydrolase (PGPPAI17), EC 3.1.3.27
   H2O + Phosphatidylglycerophosphate (14-methyl-hexadecanoyl, anteiso-C17) → Phosphatidylglycerol (14-methyl-hexadecanoyl, anteiso-C17) + phosphate  (cytosol)
   Genes: (A17C_RS22305 or WP_000154044.1) or (WP_001538697.1 or A17C_RS17820)
   MetaNetX MNXR28723

103. anteisoheptadecanoyl-CDPdiacylglycerol-serine O-phosphatidyltransferase (PSSAAI17), EC 2.7.8.8
   CDP-1,2-dianteisoheptadecanoylglycerol (14-methyl-hexadecanoyl, anteiso-C17) + L-serine → CMP + H+ + Phosphatidylserine (14-methyl-hexadecanoyl, anteiso-C17)  (cytosol)
   Genes: A17C_RS11875
   MetaNetX MNXR28684

104. anteisoheptadecanoyl-phosphatidylserine decarboxylase (PSDAI17), EC 4.1.1.65
   H+ + Phosphatidylserine (14-methyl-hexadecanoyl, anteiso-C17) → CO2 + Phosphatidylethanolamine (14-methyl-hexadecanoyl, anteiso-C17)  (cytosol)
   Genes: A17C_RS02730
   MetaNetX MNXR28690